O-glycan degradation in Enterococcus faecium ATCC 8459
Subsystem of AGORA2 Enterococcus faecium ATCC 8459, a genome-scale metabolic model of Enterococcus faecium ATCC 8459, version 2.01. It holds 5 reactions and 8 genes.

reaction | equation | compartment | EC | gene rule | PMID
GD1BS: GD1b synthase | CMP-N-acetyl-beta-neuraminate(2-) + ganglioside GM1 ⇌ CMP + GD1b + H+ | cytosol | - | I581_RS10045 | -
GD2S: GD2 synthase | N-Acetyl-D-galactosaminyl-1,4-beta-N-acetylneuraminyl-2,3-alpha-D- galactosyl-1,4-beta-D-glucosylceramide + CMP-N-acetyl-beta-neuraminate(2-) ⇌ CMP + GD2 + H+ | cytosol | - | I581_RS10045 | -
GQ1S: GQ1 synthase | CMP-N-acetyl-beta-neuraminate(2-) + GT1a ⇌ CMP + GQ1 + H+ | cytosol | - | I581_RS10045 | -
GT1BS: GT1b synthase | CMP-N-acetyl-beta-neuraminate(2-) + N-acetylneuraminosyl-D-galactosyl-N-acetyl-D-galactosaminyl-(N-acetylneuraminosyl)-D-galactosyl-D-glucosylceramide dianion ⇌ CMP + GT1b + H+ | cytosol | - | I581_RS10045 | -
NEU23: Sialidase, Cytosol (Neu2) | GT1b + H2O → N-acetylneuraminate + GD1b | cytosol | - | WP_010738736.1 or I581_RS04775 or WP_002296776.1 or I581_RS10965 or WP_002287583.1 or I581_RS12575 or I581_RS09635 | -